Btheta_base (Unsaif/metabolic_modelling_advancements): Alanine and Aspartate Metabolism
Organism: an organism or community that the file does not name
8 reactions and 13 genes.
The model file names no subsystems; reactions are grouped by the subsystem or pathway that their identifiers have in BiGG, VMH, KEGG or MetaCyc, so a group may be only a fragment of its pathway.

1. Alanine racemase (ALAR), EC 5.1.1.1
   L-Alanine <=> D-Alanine  (cytosol)
   Genes: NP_813012.2

2. L-alanine transaminase (ALATA_L), EC 2.6.1.2
   2-Oxoglutarate + L-Alanine <=> L-Glutamate + Pyruvate  (cytosol)
   Genes: NP_810389.1 or NP_812287.1 or NP_812631.1

3. Aspartate transaminase (ASPTA), EC 2.6.1.1
   2-Oxoglutarate + L-Aspartate <=> L-Glutamate + Oxaloacetate  (cytosol)
   Genes: NP_809460.1 or NP_810389.1 or NP_810631.1 or NP_811328.1 or NP_812287.1 or NP_812846.1

4. L-asparaginase (ASNNpp), EC 3.5.1.38
   L-Asparagine + H2O => L-Aspartate + Ammonium  (periplasm)
   Genes: NP_809439.1 or NP_811669.1

5. L-asparaginase (ASNN), EC 3.5.1.38
   L-Asparagine + H2O => L-Aspartate + Ammonium  (cytosol)
   Genes: NP_809439.1 or NP_811669.1

6. Asparagine synthase (glutamine-hydrolysing) (ASNS1), EC 6.3.5.4
   L-Aspartate + ATP + L-Glutamine + H2O => AMP + L-Asparagine + L-Glutamate + H+ + Diphosphate  (cytosol)
   Genes: NP_809464.1

7. Asparagine synthetase (ASNS2), EC 6.3.1.1
   L-Aspartate + ATP + Ammonium => AMP + L-Asparagine + H+ + Diphosphate  (cytosol)
   Genes: NP_811042.1

8. L-aspartase (ASPT), EC 4.3.1.1
   L-Aspartate => Fumarate + Ammonium  (cytosol)
   Genes: NP_811667.1

Genes: NP_813012.2, NP_810389.1, NP_812287.1, NP_812631.1, NP_809439.1, NP_811669.1, NP_809464.1, NP_811042.1, NP_811667.1, NP_809460.1, NP_810631.1, NP_811328.1, NP_812846.1